PlantCoreMetabolism v2.0.0 (cropsinsilico/tissue-specific-FBA-models), a genome-scale metabolic model of an organism or community that the file does not name: subsystems with one or two reactions (part 1 of 2)

cholinebiosynthesisI, phosphatidylcholinebiosynthesisII, phosphatidylcholinebiosynthesisIV
1. RXN-5642:NIL, EC 2.1.1.103
   S-ADENOSYLMETHIONINE + 0.88 CPD-406 + 0.12 CPD-406 → ADENOSYL-HOMO-CYS + 0.88 CPD-5441 + 0.12 CPD-5441  (cytoplasm)

phosphatidylcholinebiosynthesisIV
1. RXN-5642:NIL, EC 2.1.1.103
   S-ADENOSYLMETHIONINE + 0.88 CPD-406 + 0.12 CPD-406 → ADENOSYL-HOMO-CYS + 0.88 CPD-5441 + 0.12 CPD-5441  (cytoplasm)

aerobicrespiration--electrondonorIII, aerobicrespiration--electrondonorII, NADHtocytochromeless_thanigreater_thanboless_than/igreater_thanoxidaseelectrontransfer, NADHtocytochromeless_thanigreater_thanbdless_than/igreater_thanoxidaseelectrontransfer, NAD/NADHphosphorylationanddephosphorylation
1. NADH-DEHYDROG-A-RXN:NADH dehydrogenase (ubiquinone), EC 1.6.5.3
   5 H+ [mitochondrion] + UBIQUINONE [mitochondrion innermembrane interacting with cristal space] + NADH [mitochondrion] → NAD [mitochondrion] + 4 H+ [mitochondrial intermembrane space] + UBIQUINOL [mitochondrion innermembrane interacting with cristal space]
2. NADH-DEHYDROG-A-RXN:NADH dehydrogenase (ubiquinone), EC 1.6.5.3
   UBIQUINONE [mitochondrion innermembrane interacting with inter membrane space] + NADH [mitochondrion] + 5 H+ [mitochondrion] → 4 H+ [cytoplasm] + NAD [mitochondrion] + UBIQUINOL [mitochondrion innermembrane interacting with inter membrane space]

NADHtocytochromeless thanigreater thanbdless than/igreater thanoxidaseelectrontransfer
1. NADH-DEHYDROG-A-RXN:NADH dehydrogenase (ubiquinone), EC 1.6.5.3
   5 H+ [mitochondrion] + UBIQUINONE [mitochondrion innermembrane interacting with cristal space] + NADH [mitochondrion] → NAD [mitochondrion] + 4 H+ [mitochondrial intermembrane space] + UBIQUINOL [mitochondrion innermembrane interacting with cristal space]
2. NADH-DEHYDROG-A-RXN:NADH dehydrogenase (ubiquinone), EC 1.6.5.3
   UBIQUINONE [mitochondrion innermembrane interacting with inter membrane space] + NADH [mitochondrion] + 5 H+ [mitochondrion] → 4 H+ [cytoplasm] + NAD [mitochondrion] + UBIQUINOL [mitochondrion innermembrane interacting with inter membrane space]

NADHtocytochromeless thanigreater thanboless than/igreater thanoxidaseelectrontransfer
1. NADH-DEHYDROG-A-RXN:NADH dehydrogenase (ubiquinone), EC 1.6.5.3
   5 H+ [mitochondrion] + UBIQUINONE [mitochondrion innermembrane interacting with cristal space] + NADH [mitochondrion] → NAD [mitochondrion] + 4 H+ [mitochondrial intermembrane space] + UBIQUINOL [mitochondrion innermembrane interacting with cristal space]
2. NADH-DEHYDROG-A-RXN:NADH dehydrogenase (ubiquinone), EC 1.6.5.3
   UBIQUINONE [mitochondrion innermembrane interacting with inter membrane space] + NADH [mitochondrion] + 5 H+ [mitochondrion] → 4 H+ [cytoplasm] + NAD [mitochondrion] + UBIQUINOL [mitochondrion innermembrane interacting with inter membrane space]

polyhydroxybutyratebiosynthesis, mevalonatepathway
1. ACETYL-COA-ACETYLTRANSFER-RXN:Acetyl-CoA C-acetyltransferase, EC 2.3.1.9
   ACETOACETYL-COA + CO-A → 2 ACETYL-COA  (peroxisome)

mevalonatepathway
1. ACETYL-COA-ACETYLTRANSFER-RXN:Acetyl-CoA C-acetyltransferase, EC 2.3.1.9
   ACETOACETYL-COA + CO-A → 2 ACETYL-COA  (peroxisome)

polyhydroxybutyratebiosynthesis
1. ACETYL-COA-ACETYLTRANSFER-RXN:Acetyl-CoA C-acetyltransferase, EC 2.3.1.9
   ACETOACETYL-COA + CO-A → 2 ACETYL-COA  (peroxisome)

glycinebiosynthesisIII
1. ALANINE--GLYOXYLATE-AMINOTRANSFERASE-RXN:Alanine--glyoxylate aminotransferase, EC 2.6.1.44
   L-ALPHA-ALANINE + Glyoxalate → Pyruvate + Glycine  (peroxisome)

Rubiscoshunt, Calvin-Benson-Basshamcycle
1. PHOSPHORIBULOKINASE-RXN:Phosphoribulokinase, EC 2.7.1.19
   RIBULOSE-5P + 0.1 aATP + 0.9 ATP → 0.9 H+ + D-RIBULOSE-15-P2 + 0.8 ADP + 0.2 aADP  (plastid)
2. RIBULOSE-BISPHOSPHATE-CARBOXYLASE-RXN:Ribulose-bisphosphate carboxylase, EC 4.1.1.39
   H2O + CARBON-DIOXIDE + D-RIBULOSE-15-P2 → 2 3-Phosphoglycerate + 2 H+  (plastid)

superpathwayofglyoxylatecycle, TCAcyclevariationIII(eukaryotic), TCAcyclevariationIV
1. FUMHYDR-RXN:Fumarate hydratase, EC 4.2.1.2
   H2O + Fumarate ⇌ L-Malate  (mitochondrion)
2. FUMHYDR-RXN:Fumarate hydratase, EC 4.2.1.2
   H2O + Fumarate ⇌ L-Malate  (cytoplasm)

methylerythritolphosphatepathway
1. RXN0-884:NIL, EC 1.17.1.2
   0.21 HYDROXY-METHYL-BUTENYL-DIP + 2 Reduced_ferredoxins + 2 H+ + 0.79 HYDROXY-METHYL-BUTENYL-DIP → 0.21 CPD-4211 + H2O + 2 Oxidized_ferredoxins + 0.79 CPD-4211  (plastid)
2. ISPH2-RXN:NIL, EC 1.17.1.2
   2 H+ + 0.21 HYDROXY-METHYL-BUTENYL-DIP + 2 Reduced_ferredoxins + 0.79 HYDROXY-METHYL-BUTENYL-DIP → 2 Oxidized_ferredoxins + H2O + 0.21 DELTA3-ISOPENTENYL-PP + 0.79 DELTA3-ISOPENTENYL-PP  (plastid)

starchbiosynthesis, glycogenbiosynthesisI(fromADP-D-Glucose)
1. GLUC1PADENYLTRANS-RXN:Glucose-1-phosphate adenylyltransferase, EC 2.7.7.27
   0.45 H+ + 0.1 aATP + GLC-1-P + 0.9 ATP → ADP-D-GLUCOSE + 0.45 bPPI + 0.55 PPi  (plastid)
2. GLYCOGENSYN-RXN:Starch (bacterial glycogen) synthase, EC 2.4.1.21
   ADP-D-GLUCOSE → 0.8 H+ + 0.2 aADP + STARCH + 0.8 ADP  (plastid)

glycogenbiosynthesisI(fromADP-D-Glucose)
1. GLUC1PADENYLTRANS-RXN:Glucose-1-phosphate adenylyltransferase, EC 2.7.7.27
   0.45 H+ + 0.1 aATP + GLC-1-P + 0.9 ATP → ADP-D-GLUCOSE + 0.45 bPPI + 0.55 PPi  (plastid)
2. GLYCOGENSYN-RXN:Starch (bacterial glycogen) synthase, EC 2.4.1.21
   ADP-D-GLUCOSE → 0.8 H+ + 0.2 aADP + STARCH + 0.8 ADP  (plastid)

fructandegradation
1. RXN-1841:NIL, EC 3.2.1.80
   H2O + FRUCTAN → FRU  (vacuole)

glycolateandglyoxylatedegradationII, glyoxylatecycle
1. MALSYN-RXN:NIL, EC 2.3.3.9
   H2O + Glyoxalate + ACETYL-COA → L-Malate + CO-A + H+  (peroxisome)

glycolateandglyoxylatedegradationII
1. MALSYN-RXN:NIL, EC 2.3.3.9
   H2O + Glyoxalate + ACETYL-COA → L-Malate + CO-A + H+  (peroxisome)

less thanigreater thanmyoless than/igreater than-inositolbiosynthesis
1. MYO-INOSITOL-1-PHOSPHATE-SYNTHASE-RXN:myo-inositol-1-phosphate synthase, EC 5.5.1.4
   GLC-6-P → 1-L-MYO-INOSITOL-1-P  (cytoplasm)
2. MYO-INOSITOL-1OR-4-MONOPHOSPHATASE-RXN:Myo-inositol-1(or 4)-monophosphatase, EC 3.1.3.25
   1-L-MYO-INOSITOL-1-P + 0.3 H+ + H2O → 0.3 aPi + 0.7 Pi + MYO-INOSITOL  (cytoplasm)

ureadegradationII
1. UREASE-RXN:Urease, EC 3.5.1.5
   2 H+ + Urea + H2O → CARBON-DIOXIDE + 2 NH3  (cytoplasm)

tetrapyrrolebiosynthesisI, tRNAchargingpathway
1. GLURS-RXN:Glutamate--tRNA ligase, EC 6.1.1.17
   0.35 aATP + GLT_tRNAs + H+ + 0.65 ATP + L-Glutamate → 0.35 aPPI + Charged GLT tRNAs + AMP + 0.65 PPi  (cytoplasm)

tetrapyrrolebiosynthesisI
1. GLURS-RXN:Glutamate--tRNA ligase, EC 6.1.1.17
   0.35 aATP + GLT_tRNAs + H+ + 0.65 ATP + L-Glutamate → 0.35 aPPI + Charged GLT tRNAs + AMP + 0.65 PPi  (cytoplasm)

glutamatedegradationIV, 4-aminobutyratedegradationI
1. GABATRANSAM-RXN:4-aminobutyrate aminotransferase, EC 2.6.1.19
   2-KETOGLUTARATE + 4-AMINO-BUTYRATE → L-Glutamate + SUCC-S-ALD  (mitochondrion)
2. SUCCINATE-SEMIALDEHYDE-DEHYDROGENASE-RXN:Succinate-semialdehyde dehydrogenase, EC 1.2.1.24
   NAD + H2O + SUCC-S-ALD → 2 H+ + Succinate + NADH  (mitochondrion)

4-aminobutyratedegradationI
1. GABATRANSAM-RXN:4-aminobutyrate aminotransferase, EC 2.6.1.19
   2-KETOGLUTARATE + 4-AMINO-BUTYRATE → L-Glutamate + SUCC-S-ALD  (mitochondrion)
2. SUCCINATE-SEMIALDEHYDE-DEHYDROGENASE-RXN:Succinate-semialdehyde dehydrogenase, EC 1.2.1.24
   NAD + H2O + SUCC-S-ALD → 2 H+ + Succinate + NADH  (mitochondrion)

CDP-diacylglycerolbiosynthesisII
1. 1-ACYLGLYCEROL-3-P-ACYLTRANSFER-RXN:1-acylglycerol-3-phosphate O-acyltransferase, EC 2.3.1.51
   ACYL-SN-GLYCEROL-3P + Fatty-acid-ACP → ACP + L-PHOSPHATIDATE  (plastid)
2. GLYC3PDEHYDROGBIOSYN-RXN:Glycerol-3-phosphate dehydrogenase (NAD(P)+), EC 1.1.1.94
   H+ + DIHYDROXY-ACETONE-PHOSPHATE + NADH → GLYCEROL-3P + NAD  (cytoplasm)

isoleucinebiosynthesisI(fromthreonine), hypoglycinbiosynthesis
1. THREDEHYD-RXN:Threonine dehydratase, EC 4.3.1.19
   L-Threonine → NH3 + 2-OXOBUTANOATE  (plastid)

hypoglycinbiosynthesis
1. THREDEHYD-RXN:Threonine dehydratase, EC 4.3.1.19
   L-Threonine → NH3 + 2-OXOBUTANOATE  (plastid)

GDP-mannosebiosynthesisI, colanicacidbuildingblocksbiosynthesis, D-mannosedegradation, ascorbatebiosynthesisI(L-galactosepathway), mannitoldegradationII, GDP-mannosemetabolism, GDP-mannosebiosynthesisII
1. MANNPISOM-RXN:Mannose-6-phosphate isomerase, EC 5.3.1.8
   FRUCTOSE-6P ⇌ MANNOSE-6P  (cytoplasm)

GDP-mannosemetabolism
1. MANNPISOM-RXN:Mannose-6-phosphate isomerase, EC 5.3.1.8
   FRUCTOSE-6P ⇌ MANNOSE-6P  (cytoplasm)
2. 2.7.7.13-RXN:Mannose-1-phosphate guanylyltransferase
   MANNOSE-1P + 0.35 aGTP + 0.65 GTP + H+ → GDP-MANNOSE + 0.35 aPPI + 0.65 PPi  (cytoplasm)

mannitoldegradationII
1. MANNPISOM-RXN:Mannose-6-phosphate isomerase, EC 5.3.1.8
   FRUCTOSE-6P ⇌ MANNOSE-6P  (cytoplasm)

D-mannosedegradation
1. MANNPISOM-RXN:Mannose-6-phosphate isomerase, EC 5.3.1.8
   FRUCTOSE-6P ⇌ MANNOSE-6P  (cytoplasm)

ascorbatebiosynthesisI(L-galactosepathway)
1. MANNPISOM-RXN:Mannose-6-phosphate isomerase, EC 5.3.1.8
   FRUCTOSE-6P ⇌ MANNOSE-6P  (cytoplasm)
2. 2.7.7.13-RXN:Mannose-1-phosphate guanylyltransferase
   MANNOSE-1P + 0.35 aGTP + 0.65 GTP + H+ → GDP-MANNOSE + 0.35 aPPI + 0.65 PPi  (cytoplasm)

pyrimidineribonucleotidesinterconversion, salvagepathwaysofpyrimidineribonucleotides
1. CDPKIN-RXN:NIL, EC 2.7.4.6
   0.21 CTP + 0.8 ADP + 0.79 CTP + 0.2 aADP ⇌ 0.1 aATP + 0.9 ATP + 0.1 H+ + 0.21 CDP + 0.79 CDP  (plastid)
2. CDPKIN-RXN:NIL, EC 2.7.4.6
   0.1 aATP + 0.21 CDP + 0.1 H+ + 0.79 CDP + 0.9 ATP → 0.79 CTP + 0.2 aADP + 0.8 ADP + 0.21 CTP  (mitochondrion)

salvagepathwaysofpyrimidineribonucleotides
1. CDPKIN-RXN:NIL, EC 2.7.4.6
   0.21 CTP + 0.8 ADP + 0.79 CTP + 0.2 aADP ⇌ 0.1 aATP + 0.9 ATP + 0.1 H+ + 0.21 CDP + 0.79 CDP  (plastid)
2. CDPKIN-RXN:NIL, EC 2.7.4.6
   0.1 aATP + 0.21 CDP + 0.1 H+ + 0.79 CDP + 0.9 ATP → 0.79 CTP + 0.2 aADP + 0.8 ADP + 0.21 CTP  (mitochondrion)

vitaminEbiosynthesis, tyrosinedegradationI
1. 4-HYDROXYPHENYLPYRUVATE-DIOXYGENASE-RXN:NIL, EC 1.13.11.27
   0.47 P-HYDROXY-PHENYLPYRUVATE + OXYGEN-MOLECULE + 0.53 P-HYDROXY-PHENYLPYRUVATE → 0.08 HOMOGENTISATE + 0.39 H+ + 0.92 Homogentisate + CARBON-DIOXIDE  (cytoplasm)

vitaminEbiosynthesis
1. 4-HYDROXYPHENYLPYRUVATE-DIOXYGENASE-RXN:NIL, EC 1.13.11.27
   0.47 P-HYDROXY-PHENYLPYRUVATE + OXYGEN-MOLECULE + 0.53 P-HYDROXY-PHENYLPYRUVATE → 0.08 HOMOGENTISATE + 0.39 H+ + 0.92 Homogentisate + CARBON-DIOXIDE  (cytoplasm)

nitratereductionII(assimilatory), nitratereductionVI(assimilatory)
1. FERREDOXIN--NITRITE-REDUCTASE-RXN:Ferredoxin--nitrite reductase, EC 1.7.7.1
   6 Reduced_ferredoxins + Nitrite + 8 H+ → NH3 + 6 Oxidized_ferredoxins + 2 H2O  (plastid)

lysinebiosynthesisVI, homoserinebiosynthesis
1. ASPARTATEKIN-RXN:Aspartate kinase, EC 2.7.2.4
   0.1 H+ + 0.1 aATP + L-ASPARTATE + 0.9 ATP → 0.2 aADP + 0.8 ADP + L-BETA-ASPARTYL-P  (plastid)
2. ASPARTATE-SEMIALDEHYDE-DEHYDROGENASE-RXN:Aspartate-semialdehyde dehydrogenase, EC 1.2.1.11
   L-BETA-ASPARTYL-P + H+ + NADPH → NADP + L-ASPARTATE-SEMIALDEHYDE + Pi  (plastid)

ureacycle, citrullinebiosynthesis, argininedegradationI(arginasepathway), argininedegradationVII(arginase3pathway), argininedegradationVI(arginase2pathway)
1. ARGINASE-RXN:Arginase, EC 3.5.3.1
   L-Arginine + H2O → L-ORNITHINE + Urea  (mitochondrion)

argininedegradationVII(arginase3pathway)
1. ARGINASE-RXN:Arginase, EC 3.5.3.1
   L-Arginine + H2O → L-ORNITHINE + Urea  (mitochondrion)

prolinedegradationII
1. PYRROLINECARBDEHYDROG-RXN:NIL, EC 1.2.1.88
   NADP + 2 H2O + L-DELTA-PYRROLINE_5-CARBOXYLATE → L-Glutamate + H+ + NADPH  (mitochondrion)

uratebiosynthesis, guanosinenucleotidesless_thanigreater_thandenovoless_than/igreater_thanbiosynthesis, purinedegradationI(aerobic), salvagepathwaysofpurinenucleosidesII(plant)
1. IMP-DEHYDROG-RXN:NIL, EC 1.1.1.205
   H2O + 0.7 aIMP + 0.3 IMP + NAD → 0.07 aXANTHOSINE-5-PHOSPHATE + 1.63 H+ + NADH + 0.93 XANTHOSINE-5-PHOSPHATE  (cytoplasm)

purinedegradationI(aerobic)
1. AMP-DEAMINASE-RXN:NIL, EC 3.5.4.6
   H2O + 0.7 H+ + AMP → 0.3 IMP + NH3 + 0.7 aIMP  (cytoplasm)
2. IMP-DEHYDROG-RXN:NIL, EC 1.1.1.205
   H2O + 0.7 aIMP + 0.3 IMP + NAD → 0.07 aXANTHOSINE-5-PHOSPHATE + 1.63 H+ + NADH + 0.93 XANTHOSINE-5-PHOSPHATE  (cytoplasm)

uratebiosynthesis
1. IMP-DEHYDROG-RXN:NIL, EC 1.1.1.205
   H2O + 0.7 aIMP + 0.3 IMP + NAD → 0.07 aXANTHOSINE-5-PHOSPHATE + 1.63 H+ + NADH + 0.93 XANTHOSINE-5-PHOSPHATE  (cytoplasm)

GDP-mannosebiosynthesisI, colanicacidbuildingblocksbiosynthesis, ascorbatebiosynthesisI(L-galactosepathway), GDP-mannosemetabolism, GDP-mannosebiosynthesisII
1. 2.7.7.13-RXN:Mannose-1-phosphate guanylyltransferase
   MANNOSE-1P + 0.35 aGTP + 0.65 GTP + H+ → GDP-MANNOSE + 0.35 aPPI + 0.65 PPi  (cytoplasm)

formylTHFbiosynthesisI, formylTHFbiosynthesisII, folatetransformations, methioninebiosynthesisI
1. HOMOCYSMETB12-RXN:5-methyltetrahydrofolate--homocysteine S-methyltransferase, EC 2.1.1.13
   5-METHYL-THF + HOMO-CYS → L-Methionine + Tetrahydrofolate  (plastid)
2. HOMOCYSMETB12-RXN:5-methyltetrahydrofolate--homocysteine S-methyltransferase, EC 2.1.1.13
   5-METHYL-THF + HOMO-CYS → Tetrahydrofolate + L-Methionine  (cytoplasm)

glycolysisI, glycolysisIV(plantcytosol), formaldehydeassimilationIII(dihydroxyacetonecycle), Calvin-Benson-Basshamcycle
1. TRIOSEPISOMERIZATION-RXN:Triosephosphate isomerase, EC 5.3.1.1
   Glyceraldehyde3-phosphate ⇌ DIHYDROXY-ACETONE-PHOSPHATE  (cytoplasm)
2. TRIOSEPISOMERIZATION-RXN:Triosephosphate isomerase, EC 5.3.1.1
   Glyceraldehyde3-phosphate ⇌ DIHYDROXY-ACETONE-PHOSPHATE  (plastid)

methioninedegradationI(tohomocysteine), less_thanigreater_thanSless_than/igreater_than-adenosyl-L-methioninecycle
1. ADENOSYLHOMOCYSTEINASE-RXN:Adenosylhomocysteinase, EC 3.3.1.1
   ADENOSYL-HOMO-CYS + H2O → HOMO-CYS + Adenosine  (cytoplasm)

methioninedegradationI(tohomocysteine)
1. ADENOSYLHOMOCYSTEINASE-RXN:Adenosylhomocysteinase, EC 3.3.1.1
   ADENOSYL-HOMO-CYS + H2O → HOMO-CYS + Adenosine  (cytoplasm)
2. S-ADENMETSYN-RXN:Methionine adenosyltransferase, EC 2.5.1.6
   0.65 ATP + L-Methionine + H2O + 0.35 aATP → 0.3 aPi + 0.7 H+ + S-ADENOSYLMETHIONINE + 0.7 Pi + 0.65 PPi + 0.35 aPPI  (cytoplasm)

less thanigreater thanSless than/igreater than-adenosyl-L-methioninecycle
1. ADENOSYLHOMOCYSTEINASE-RXN:Adenosylhomocysteinase, EC 3.3.1.1
   ADENOSYL-HOMO-CYS + H2O → HOMO-CYS + Adenosine  (cytoplasm)
2. S-ADENMETSYN-RXN:Methionine adenosyltransferase, EC 2.5.1.6
   0.65 ATP + L-Methionine + H2O + 0.35 aATP → 0.3 aPi + 0.7 H+ + S-ADENOSYLMETHIONINE + 0.7 Pi + 0.65 PPi + 0.35 aPPI  (cytoplasm)

coniferinmetabolism
1. 2.4.1.111-RXN:Coniferyl-alcohol glucosyltransferase
   UDP_GLUCOSE + CONIFERYL-ALCOHOL + 0.5 H+ → 0.5 aUDP + CPD-1777 + 0.5 UDP  (cytoplasm)
2. CONIFERIN-BETA-GLUCOSIDASE-RXN:Coniferin β-glucosidase, EC 3.2.1.126
   H2O + CPD-1777 → CONIFERYL-ALCOHOL + beta-D-Glucose  (cytoplasm)

pyruvatefermentationtoethanolII, oxidativeethanoldegradationI
1. ALCOHOL-DEHYDROG-RXN:NIL, EC 1.1.1.1
   Ethanol + NAD ⇌ Acetaldehyde + H+ + NADH  (cytoplasm)

pyruvatefermentationtoethanolII
1. ALCOHOL-DEHYDROG-RXN:NIL, EC 1.1.1.1
   Ethanol + NAD ⇌ Acetaldehyde + H+ + NADH  (cytoplasm)

methioninedegradationI(tohomocysteine), S-adenosylmethioninebiosynthesis, ethylenebiosynthesisfrommethionine, less_thanigreater_thanSless_than/igreater_than-adenosyl-L-methioninecycle, 2'-deoxymugineicacidphytosiderophorebiosynthesis
1. S-ADENMETSYN-RXN:Methionine adenosyltransferase, EC 2.5.1.6
   0.65 ATP + L-Methionine + H2O + 0.35 aATP → 0.3 aPi + 0.7 H+ + S-ADENOSYLMETHIONINE + 0.7 Pi + 0.65 PPi + 0.35 aPPI  (cytoplasm)

2'-deoxymugineicacidphytosiderophorebiosynthesis
1. S-ADENMETSYN-RXN:Methionine adenosyltransferase, EC 2.5.1.6
   0.65 ATP + L-Methionine + H2O + 0.35 aATP → 0.3 aPi + 0.7 H+ + S-ADENOSYLMETHIONINE + 0.7 Pi + 0.65 PPi + 0.35 aPPI  (cytoplasm)

S-adenosylmethioninebiosynthesis
1. S-ADENMETSYN-RXN:Methionine adenosyltransferase, EC 2.5.1.6
   0.65 ATP + L-Methionine + H2O + 0.35 aATP → 0.3 aPi + 0.7 H+ + S-ADENOSYLMETHIONINE + 0.7 Pi + 0.65 PPi + 0.35 aPPI  (cytoplasm)

ethylenebiosynthesisfrommethionine
1. S-ADENMETSYN-RXN:Methionine adenosyltransferase, EC 2.5.1.6
   0.65 ATP + L-Methionine + H2O + 0.35 aATP → 0.3 aPi + 0.7 H+ + S-ADENOSYLMETHIONINE + 0.7 Pi + 0.65 PPi + 0.35 aPPI  (cytoplasm)

TCAcyclevariationIII(eukaryotic), TCAcyclevariationIV
1. SUCCCOASYN-RXN:Succinate--CoA ligase (ADP-forming), EC 6.2.1.5
   0.2 aADP + 0.8 ADP + Pi + SUC-COA → Succinate + CO-A + 0.1 aATP + 0.9 ATP + 0.1 H+  (mitochondrion)

glycolysisI, gluconeogenesis, formaldehydeassimilationIII(dihydroxyacetonecycle), Calvin-Benson-Basshamcycle
1. F16BDEPHOS-RXN:Fructose-bisphosphatase, EC 3.1.3.11
   H2O + 0.3 H+ + FRUCTOSE-16-DIPHOSPHATE → FRUCTOSE-6P + 0.7 Pi + 0.3 aPi  (cytoplasm)
2. F16BDEPHOS-RXN:Fructose-bisphosphatase, EC 3.1.3.11
   H2O + FRUCTOSE-16-DIPHOSPHATE → Pi + FRUCTOSE-6P  (plastid)

purinedegradationIII(anaerobic), purinedegradationII(anaerobic), formateoxidationtoCOless_thansubgreater_than2less_than/subgreater_than
1. 1.2.1.2-RXN:NIL
   NAD + Formate → CARBON-DIOXIDE + NADH  (plastid)
2. 1.2.1.2-RXN:NIL
   Formate + NAD → NADH + CARBON-DIOXIDE  (mitochondrion)

formateoxidationtoCOless thansubgreater than2less than/subgreater than
1. 1.2.1.2-RXN:NIL
   NAD + Formate → CARBON-DIOXIDE + NADH  (plastid)
2. 1.2.1.2-RXN:NIL
   Formate + NAD → NADH + CARBON-DIOXIDE  (mitochondrion)

sucrosebiosynthesis, glycogendegradationI, glycogendegradationII, starchbiosynthesis, starchdegradation, GDP-glucosebiosynthesis, sucrosedegradationIII, glucoseandglucose-1-phosphatedegradation
1. PHOSPHOGLUCMUT-RXN:|Phosphoglucomutase|, EC 5.4.2.2
   GLC-1-P ⇌ GLC-6-P  (plastid)
2. PHOSPHOGLUCMUT-RXN:|Phosphoglucomutase|, EC 5.4.2.2
   GLC-1-P ⇌ GLC-6-P  (cytoplasm)

glycogendegradationII
1. PHOSPHOGLUCMUT-RXN:|Phosphoglucomutase|, EC 5.4.2.2
   GLC-1-P ⇌ GLC-6-P  (plastid)
2. PHOSPHOGLUCMUT-RXN:|Phosphoglucomutase|, EC 5.4.2.2
   GLC-1-P ⇌ GLC-6-P  (cytoplasm)

Rubiscoshunt, glycolysisI, glycolysisIV(plantcytosol)
1. PEPDEPHOS-RXN:Pyruvate kinase, EC 2.7.1.40
   0.85 H+ + 0.5 ADP + 0.5 aADP + PHOSPHO-ENOL-PYRUVATE → 0.35 aATP + Pyruvate + 0.65 ATP  (cytoplasm)
2. PEPDEPHOS-RXN:Pyruvate kinase, EC 2.7.1.40
   0.9 H+ + PHOSPHO-ENOL-PYRUVATE + 0.2 aADP + 0.8 ADP → 0.1 aATP + Pyruvate + 0.9 ATP  (plastid)

isoleucinebiosynthesisI(fromthreonine), isoleucinebiosynthesisIV, isoleucinedegradationI, isoleucinedegradationII
1. BRANCHED-CHAINAMINOTRANSFERILEU-RXN:Branched-chain amino acid aminotransferase, EC 2.6.1.42
   2-KETOGLUTARATE + L-Isoleucine ⇌ L-Glutamate + 2-KETO-3-METHYL-VALERATE  (plastid)
2. BRANCHED-CHAINAMINOTRANSFERILEU-RXN:Branched-chain amino acid aminotransferase, EC 2.6.1.42
   L-Isoleucine + 2-KETOGLUTARATE ⇌ L-Glutamate + 2-KETO-3-METHYL-VALERATE  (mitochondrion)

isoleucinedegradationII
1. BRANCHED-CHAINAMINOTRANSFERILEU-RXN:Branched-chain amino acid aminotransferase, EC 2.6.1.42
   2-KETOGLUTARATE + L-Isoleucine ⇌ L-Glutamate + 2-KETO-3-METHYL-VALERATE  (plastid)
2. BRANCHED-CHAINAMINOTRANSFERILEU-RXN:Branched-chain amino acid aminotransferase, EC 2.6.1.42
   L-Isoleucine + 2-KETOGLUTARATE ⇌ L-Glutamate + 2-KETO-3-METHYL-VALERATE  (mitochondrion)

L-cysteinedegradationII
1. LCYSDESULF-RXN:NIL, EC 4.4.1.1
   H2O + L-Cysteine → H+ + Pyruvate + H2S + NH3  (cytoplasm)

gluconeogenesis, superpathwayofglyoxylatecycle
1. PEPCARBOXYKIN-RXN:Phosphoenolpyruvate carboxykinase (ATP), EC 4.1.1.49
   0.35 aATP + 0.15 H+ + OXALACETIC_ACID + 0.65 ATP → 0.5 ADP + 0.5 aADP + PHOSPHO-ENOL-PYRUVATE + CARBON-DIOXIDE  (cytoplasm)

ureacycle, citrulline-nitricoxidecycle, argininebiosynthesisIII, argininebiosynthesisIV, argininebiosynthesisI, argininebiosynthesisII(acetylcycle)
1. ARGSUCCINSYN-RXN:argininosuccinate synthetase, EC 6.3.4.5
   0.9 ATP + 0.1 aATP + L-ASPARTATE + L-CITRULLINE → 1.55 H+ + AMP + 0.45 bPPI + L-ARGININO-SUCCINATE + 0.55 PPi  (plastid)
2. ARGSUCCINLYA-RXN:Argininosuccinate lyase, EC 4.3.2.1
   L-ARGININO-SUCCINATE → 0.07 ARG + 0.93 L-Arginine + Fumarate + 0.07 H+  (plastid)

citrulline-nitricoxidecycle
1. ARGSUCCINSYN-RXN:argininosuccinate synthetase, EC 6.3.4.5
   0.9 ATP + 0.1 aATP + L-ASPARTATE + L-CITRULLINE → 1.55 H+ + AMP + 0.45 bPPI + L-ARGININO-SUCCINATE + 0.55 PPi  (plastid)
2. ARGSUCCINLYA-RXN:Argininosuccinate lyase, EC 4.3.2.1
   L-ARGININO-SUCCINATE → 0.07 ARG + 0.93 L-Arginine + Fumarate + 0.07 H+  (plastid)

phenylalaninebiosynthesisII, tyrosinebiosynthesisII, tyrosinebiosynthesisIII
1. PREPHENATE-TRANSAMINE-RXN:glutamate-prephenate aminotransferase, EC 2.6.1.79
   L-Glutamate + Prephenate → 2-KETOGLUTARATE + CPD-659  (plastid)

tyrosinebiosynthesisIII
1. CHORISMATEMUT-RXN:Chorismate mutase, EC 5.4.99.5
   Chorismate → Prephenate  (plastid)
2. PREPHENATE-TRANSAMINE-RXN:glutamate-prephenate aminotransferase, EC 2.6.1.79
   L-Glutamate + Prephenate → 2-KETOGLUTARATE + CPD-659  (plastid)

cellulosebiosynthesis
1. CELLULOSE-SYNTHASE-UDP-FORMING-RXN:Cellulose synthase (UDP-forming), EC 2.4.1.12
   UDP_GLUCOSE + 0.5 H+ → CELLULOSE + 0.5 aUDP + 0.5 UDP  (cytoplasm)

sulfatereductionI(assimilatory), sulfatereductionIII(dissimilatory), sulfiteoxidationIII, sulfatereductionII(assimilatory), sulfateactivationforsulfonation
1. SULFATE-ADENYLYLTRANS-RXN:Sulfate adenylyltransferase, EC 2.7.7.4
   0.1 aATP + Sulfate + 0.9 ATP + 0.45 H+ → 0.45 bPPI + 0.55 PPi + APS  (plastid)

sulfatereductionI(assimilatory)
1. SULFATE-ADENYLYLTRANS-RXN:Sulfate adenylyltransferase, EC 2.7.7.4
   0.1 aATP + Sulfate + 0.9 ATP + 0.45 H+ → 0.45 bPPI + 0.55 PPi + APS  (plastid)

sulfatereductionIII(dissimilatory)
1. SULFATE-ADENYLYLTRANS-RXN:Sulfate adenylyltransferase, EC 2.7.7.4
   0.1 aATP + Sulfate + 0.9 ATP + 0.45 H+ → 0.45 bPPI + 0.55 PPi + APS  (plastid)

sulfateactivationforsulfonation
1. SULFATE-ADENYLYLTRANS-RXN:Sulfate adenylyltransferase, EC 2.7.7.4
   0.1 aATP + Sulfate + 0.9 ATP + 0.45 H+ → 0.45 bPPI + 0.55 PPi + APS  (plastid)

sulfiteoxidationIII
1. SULFATE-ADENYLYLTRANS-RXN:Sulfate adenylyltransferase, EC 2.7.7.4
   0.1 aATP + Sulfate + 0.9 ATP + 0.45 H+ → 0.45 bPPI + 0.55 PPi + APS  (plastid)

gluconeogenesis, C4photosyntheticcarbonassimilationcycle
1. MALIC-NADP-RXN:Malate dehydrogenase (oxaloacetate decarboxylating) (NADP+), EC 1.1.1.40
   L-Malate + NADP → Pyruvate + CARBON-DIOXIDE + NADPH  (plastid)
2. MALIC-NADP-RXN:Malate dehydrogenase (oxaloacetate decarboxylating) (NADP+), EC 1.1.1.40
   L-Malate + NADP → CARBON-DIOXIDE + NADPH + Pyruvate  (cytoplasm)

asparaginedegradationI
1. ASPARAGHYD-RXN:Asparaginase, EC 3.5.1.1
   H2O + L-Asparagine → L-ASPARTATE + NH3  (cytoplasm)

Cholinebiosynthesis
1. 2.1.1.103-RXN
   0.87 PHOSPHORYL-ETHANOLAMINE + S-ADENOSYLMETHIONINE + 0.13 PHOSPHORYL-ETHANOLAMINE → ADENOSYL-HOMO-CYS + 0.01 H+ + 0.88 CPD-406 + 0.12 CPD-406  (cytoplasm)

glycolateandglyoxylatedegradationI, photorespiration
1. GLY3KIN-RXN:Glycerate kinase, EC 2.7.1.31
   0.1 aATP + Glycerate + 0.9 ATP → 0.9 H+ + 3-Phosphoglycerate + 0.8 ADP + 0.2 aADP  (plastid)

glycolateandglyoxylatedegradationI
1. GLY3KIN-RXN:Glycerate kinase, EC 2.7.1.31
   0.1 aATP + Glycerate + 0.9 ATP → 0.9 H+ + 3-Phosphoglycerate + 0.8 ADP + 0.2 aADP  (plastid)

formylTHFbiosynthesisI, folatetransformations
1. FORMYLTHFDEFORMYL-RXN:Formyltetrahydrofolate deformylase, EC 3.5.1.10
   H2O + 10-FORMYL-THF → Tetrahydrofolate + H+ + Formate  (plastid)

aerobicrespiration--electrondonorIII, aerobicrespiration--electrondonorII, superpathwayofglyoxylatecycle, TCAcyclevariationIII(eukaryotic), TCAcyclevariationIV
1. SUCCINATE-DEHYDROGENASE-UBIQUINONE-RXN:Succinate dehydrogenase (ubiquinone), EC 1.3.5.1
   Succinate [mitochondrion] + UBIQUINONE [mitochondrion innermembrane interacting with cristal space] → UBIQUINOL [mitochondrion innermembrane interacting with cristal space] + Fumarate [mitochondrion]
2. SUCCINATE-DEHYDROGENASE-UBIQUINONE-RXN:Succinate dehydrogenase (ubiquinone), EC 1.3.5.1
   UBIQUINONE [mitochondrion innermembrane interacting with inter membrane space] + Succinate [mitochondrion] → Fumarate [mitochondrion] + UBIQUINOL [mitochondrion innermembrane interacting with inter membrane space]

superpathwayofglycolysis,pyruvatedehydrogenase,TCA,andglyoxylatebypass, pyruvatefermentationtoacetateII
1. PYRUVDEH-RXN:NIL, EC 1.2.1.-
   NAD + Pyruvate + CO-A → CARBON-DIOXIDE + ACETYL-COA + NADH  (plastid)
2. PYRUVDEH-RXN:NIL, EC 1.2.1.-
   CO-A + Pyruvate + NAD → ACETYL-COA + CARBON-DIOXIDE + NADH  (mitochondrion)

andglyoxylatebypass
1. PYRUVDEH-RXN:NIL, EC 1.2.1.-
   NAD + Pyruvate + CO-A → CARBON-DIOXIDE + ACETYL-COA + NADH  (plastid)
2. PYRUVDEH-RXN:NIL, EC 1.2.1.-
   CO-A + Pyruvate + NAD → ACETYL-COA + CARBON-DIOXIDE + NADH  (mitochondrion)

TCA cycle I (prokaryotic)
1. PYRUVDEH-RXN:NIL, EC 1.2.1.-
   NAD + Pyruvate + CO-A → CARBON-DIOXIDE + ACETYL-COA + NADH  (plastid)
2. PYRUVDEH-RXN:NIL, EC 1.2.1.-
   CO-A + Pyruvate + NAD → ACETYL-COA + CARBON-DIOXIDE + NADH  (mitochondrion)

pyruvatedehydrogenase
1. PYRUVDEH-RXN:NIL, EC 1.2.1.-
   NAD + Pyruvate + CO-A → CARBON-DIOXIDE + ACETYL-COA + NADH  (plastid)
2. PYRUVDEH-RXN:NIL, EC 1.2.1.-
   CO-A + Pyruvate + NAD → ACETYL-COA + CARBON-DIOXIDE + NADH  (mitochondrion)

superpathwayofglycolysis
1. PYRUVDEH-RXN:NIL, EC 1.2.1.-
   NAD + Pyruvate + CO-A → CARBON-DIOXIDE + ACETYL-COA + NADH  (plastid)
2. PYRUVDEH-RXN:NIL, EC 1.2.1.-
   CO-A + Pyruvate + NAD → ACETYL-COA + CARBON-DIOXIDE + NADH  (mitochondrion)